A KEGG organism pathway
Organism: Burkholderia cenocepacia DDS 22E-1 (Prokaryotes > Bacteria > Betaproteobacteria > Burkholderia)
The steps and any description are KEGG's general ones. This genome's genes are matched to them by orthology.

Reaction sequence 1 (genes listed for only part of it)
Step 1: D-Glucose 1-phosphate => ADP-glucose. Reaction R00948. No gene is listed for this step.
Step 2: ADP-glucose => Amylose. Reaction R02421. No gene is listed for this step.
Step 3: Amylose <=> Starch (R02110, EC 2.4.1.18). Catalysed by 1,4-alpha-glucan branching enzyme: glgB (DM39_7061).
Step 4: Starch => Maltodextrin. Starch + n H2O <=> (n+1) Maltodextrin (R11261, EC 3.2.1.68). Catalysed by isoamylase: glgX (DM39_7060).
Step 5: Maltodextrin <=> 1-alpha-D-[(1->4)-alpha-D-Glucosyl](n-1)-alpha-D-glucopyranoside (R01824, EC 5.4.99.15). Catalysed by (1->4)-alpha-D-glucan 1-alpha-D-glucosylmutase: treY (DM39_7057).
Step 6: 1-alpha-D-[(1->4)-alpha-D-Glucosyl](n-1)-alpha-D-glucopyranoside => alpha,alpha-Trehalose. 1-alpha-D-[(1->4)-alpha-D-Glucosyl](n-1)-alpha-D-glucopyranoside + H2O <=> alpha,alpha-Trehalose + Maltodextrin (R11256, EC 3.2.1.141). Catalysed by maltooligosyltrehalose trehalohydrolase: treZ (DM39_7059).

Further reactions
* D-Glucose 1-phosphate => UDP-glucose. UTP + D-Glucose 1-phosphate <=> Diphosphate + UDP-glucose (R00289, EC 2.7.7.9). Catalysed by UTP--glucose-1-phosphate uridylyltransferase: galU (DM39_3945), galU (DM39_1333), galU (DM39_6255).
* Starch => D-Glucose 1-phosphate. Starch + Orthophosphate <=> Amylose + D-Glucose 1-phosphate (R02111, EC 2.4.1.1). Catalysed by 4-alpha-glucanotransferase: malQ (DM39_7058).
* D-Glucose 1-phosphate <=> D-Glucose 6-phosphate (R08639, EC 5.4.2.2). Catalysed by phosphomannomutase / phosphoglucomutase: DM39_706, DM39_6265.
* D-Glucose => D-Glucose 6-phosphate. ATP + D-Glucose <=> ADP + D-Glucose 6-phosphate (R00299, EC 2.7.1.2). Catalysed by glucokinase: glk (DM39_790).
* alpha,alpha-Trehalose => D-Glucose. alpha,alpha-Trehalose + H2O <=> 2 D-Glucose (R00010, EC 3.2.1.28). Catalysed by alpha,alpha-trehalase: DM39_5746.
* D-Glucose 6-phosphate <=> D-Fructose 6-phosphate (R00771, EC 5.3.1.9). Catalysed by glucose-6-phosphate isomerase: DM39_1883.
* UDP-glucose + D-Glucose 6-phosphate => alpha,alpha'-Trehalose 6-phosphate. UDP-glucose + alpha-D-Glucose 6-phosphate <=> UDP + alpha,alpha'-Trehalose 6-phosphate (R02737, EC 2.4.1.15). Catalysed by trehalose 6-phosphate synthase: otsA (DM39_2480), otsA (DM39_1004), otsA (DM39_3424).
* alpha,alpha'-Trehalose 6-phosphate => alpha,alpha-Trehalose. alpha,alpha'-Trehalose 6-phosphate + H2O <=> alpha,alpha-Trehalose + Orthophosphate (R02778, EC 3.1.3.12). Catalysed by trehalose 6-phosphate phosphatase: otsB (DM39_1003).
* alpha-Maltose 1-phosphate => Amylose. alpha-Maltose 1-phosphate + Amylose(n) <=> Orthophosphate + Amylose(n+2) (R09994, EC 2.4.99.16). Catalysed by starch synthase (maltosyl-transferring): DM39_7063.
* Cellobiose => D-Glucose. Cellobiose + H2O <=> 2 D-Glucose (R00306, EC 3.2.1.21). Catalysed by beta-glucosidase: DM39_3679, DM39_2501.
* Cellodextrin => Cellobiose + D-Glucose. Cellodextrin + (n-2) H2O <=> (n-2) D-Glucose + Cellobiose (R02887, EC 3.2.1.21). Catalysed by beta-glucosidase: DM39_3679, DM39_2501.
* Starch <=> Dextrin + Maltose (R02112, EC 3.2.1.1). Catalysed by maltose alpha-D-glucosyltransferase / alpha-amylase: treS (DM39_7062).
* Maltose => D-Glucose. Maltose + H2O <=> 2 D-Glucose (R00028, EC 3.2.1.20). Catalysed by alpha-glucosidase: DM39_3713.
* Maltose <=> alpha,alpha-Trehalose (R01557, EC 5.4.99.16). Catalysed by maltose alpha-D-glucosyltransferase / alpha-amylase: treS.
* Maltose => D-Glucose + Amylose. Amylose + n D-Glucose <=> n Maltose (R05196, EC 2.4.1.25). Catalysed by 4-alpha-glucanotransferase: malQ.
* Maltodextrin => Maltose. Maltodextrin + H2O <=> Maltose (R11262, EC 3.2.1.1). Catalysed by maltose alpha-D-glucosyltransferase / alpha-amylase: treS.
* Sucrose => D-Glucose + D-Fructose. Sucrose + H2O <=> D-Fructose + D-Glucose (R00801, EC 3.2.1.20). Catalysed by alpha-glucosidase: DM39_3713.
* D-Fructose => D-Fructose 6-phosphate. ATP + D-Fructose <=> ADP + D-Fructose 6-phosphate (R00760, EC 2.7.1.4). Catalysed by fructokinase: DM39_2681, DM39_3069.
* UDP-glucose => Cellulose. UDP-glucose + Cellulose <=> UDP + Cellulose (R02889, EC 2.4.1.12). Catalysed by cellulose synthase (UDP-forming): bcsA (DM39_1289), bcsA (DM39_6261).
* beta-D-Glucoside => D-Glucose. beta-D-Glucoside + H2O <=> D-Glucose + ROH (R03527, EC 3.2.1.21). Catalysed by beta-glucosidase: DM39_3679, DM39_2501.

The pathway described above: Starch and sucrose metabolism - Burkholderia cenocepacia DDS 22E-1
KEGG pathway bcen00500
Class: Metabolism > Carbohydrate metabolism
